One subsystem of AGORA2 Enterococcus faecium EnGen0316, a genome-scale metabolic model of Enterococcus faecium EnGen0316, version 2.01: 7 reactions and 19 genes.

1. (2E,6E)-farnesyl-diphosphate diphosphate-lyase(alpha-farnesene-forming)
   Farnesyl diphosphate ⇌ alpha-Farnesene + Diphosphate  (cytosol)
   Genes: UKG_RS15595 or aroC

2. Hydroxymethylglutaryl CoA reductase (ir), EC 1.1.1.88
   2 H+ + Hydroxymethylglutaryl-CoA + 2 NADH → CoA + (R)-mevalonate + 2 NAD+  (cytosol)
   Genes: UKG_RS0103825

3. Mevalonate Kinase (ATP) Cytosol
   ATP + (R)-mevalonate → (R)-5-phosphonatomevalonate(3-) + ADP + H+  (cytosol)
   Genes: (UKG_RS05040 or mvk) or (UKG_RS11550 or UKG_RS09460 or UKG_RS07265 or UKG_RS0103360 or E6A31_RS03055 or WP_002305879.1 or E6A31_RS12075)

4. Phosphomevalonate Kinase, Cytosol
   (R)-5-phosphonatomevalonate(3-) + ATP → (R)-5-Diphosphomevalonate + ADP  (cytosol)
   Genes: UKG_RS05030 or E6A31_RS01105

5. Diphosphomevalonate Decarboxylase, Cytosol
   (R)-5-Diphosphomevalonate + ATP → ADP + CO2 + Isopentenyl diphosphate + phosphate  (cytosol)
   Genes: mvaD or UKG_RS05035

6. Isopentenyl-Diphosphate D-Isomerase, EC 5.3.3.2
   Isopentenyl diphosphate ⇌ Dimethylallyl diphosphate  (cytosol)
   Genes: UKG_RS05025

7. Hydroxymethylglutaryl CoA synthase, EC 2.3.3.10
   CoA + H+ + Hydroxymethylglutaryl-CoA ⇌ Acetoacetyl-CoA + Acetyl-CoA + H2O  (cytosol)
   Genes: UKG_RS18105 or E6A31_RS04970

Subsystem: Squalene and cholesterol synthesis